Cardiolipin Biosynthesis CL(12:0/20:0/20:1(13Z)/20:1(13Z)) (SMP0007184, PW008042)

Organism: Saccharomyces cerevisiae
Category: Metabolic

Description:
The biosynthesis of cardiolipin (CL) begins in the endoplasmic reticulum. Glycerone phosphate interacts with an NADPH resulting in the release of NADP and glycerol 3-phosphate. Glycerol 3-phosphate reacts with glycerol-3-phosphate O-acyltransferase resulting in the release of 1-acyl-sn-glycerol 3-phosphate (lysophosphatidic acid or LysoPA). The resulting compound reacts with an acyl-CoA via lysophosphatidate acyltransferase, resulting in the release of a phosphatidic acid (PA or 1,2-diacyl-sn-glycerol 3-phosphate). Phosphatidic acid is transported to the mitochondrial outer membrane. Once in, it gets transported into the mitochondrial inner membrane. The phosphatidic acid reacts with cytidine triphosphate through a phosphatidate cytidyltransferase resulting in the release of a CDP-diacylglycerol (CDP-DG). The resulting compound reacts with a glycerol 3-phosphate through a CDP-diacylglycerol-glycerol-3-phosphate 3-phosphatidyltransferase resulting in the release of cytidine monophosphate and phosphatidylglycerophosphate (PGP). PGP reacts with phosphatidylglycerophosphatase GEP4 resulting in the release of phosphatidylglycerol (PG). PG reacts with a CDP-DG through a cardiolipin synthase resulting in the release of CL and cytidine monophosphate. Cardiolipin remodelling begins with the removal of an acyl chain to form 1-monolysocardiolipin (1-MLCL) via the lipase Cld1p. This is followed by the enzyme Taz1p transferring an acyl chain from a phospholipid (e.g. phosphatidylcholine) to reform cardiolipin.

Reactions:
1. Hydrogen Ion + Glycerone phosphate + NADPH => NADP + Glycerol 3-phosphate
2. (2E)-Hexadecenoyl-CoA + Glycerol 3-phosphate => Coenzyme A + 1-palmitoylglycerol 3-phosphate; catalysed by Glycerol-3-phosphate O-acyltransferase (GPT2, SCT1)
3. Palmityl-CoA + 1-palmitoylglycerol 3-phosphate => Coenzyme A + PA(12:0/20:0); catalysed by oleoyl-CoA: lysophosphatidate acyltransferase (LOA1, ALE1, TGL4, SLC1, TGL5)
4. Transport: PA(12:0/20:0) [Mitochondrial Outer Membrane] => PA(12:0/20:0) [Inner Membrane]; transporter: Ups1/Mdm35p heterodimer (UPS1, MDM35)
5. Transport: PA(12:0/20:0) [Endoplasmic Reticulum] => PA(12:0/20:0) [Mitochondrial Outer Membrane]; transporter: ERMES COMPLEX (MMM1, MDM12, MDM10, MDM34)
6. PA(12:0/20:0) + Cytidine triphosphate + Hydrogen Ion => CDP-DG(12:0/20:0) + Pyrophosphate; catalysed by Phosphatidate cytidylyltransferase (CDS1, TAM41); EC 2.7.7.41
7. CDP-DG(12:0/20:0) + Glycerol 3-phosphate => Cytidine monophosphate + Hydrogen Ion + PGP(12:0/20:0); catalysed by CDP-diacylglycerol--glycerol-3-phosphate 3-phosphatidyltransferase (PGS1); EC 2.7.8.5
8. Water + PGP(12:0/20:0) => Phosphate + PG(12:0/20:0); catalysed by Phosphatidylglycerophosphatase GEP4, mitochondrial (GEP4); EC 3.1.3.27
9. PG(12:0/20:0) + CDP-DG(20:1(13Z)/20:1(13Z)) => Cytidine monophosphate + Hydrogen Ion + CL(12:0/20:0/20:1(13Z)/20:1(13Z)); catalysed by Cardiolipin synthase (CMP-forming) (CRD1); EC 2.7.8.41
10. CL(12:0/20:0/20:1(13Z)/20:1(13Z)) => CL(12:0/20:0/20:1(13Z)/20:1(13Z)) (the change is not specified)
11. CL(12:0/20:0/20:1(13Z)/20:1(13Z)) => 1-MLCL(0:0/16:0/16:0/16:0); catalysed by lipase Cldp1 (CENPK1137D_3078)
12. 1-MLCL(0:0/16:0/16:0/16:0) => 2-MLCL(16:0/16:0/16:0/0:0)
13. 2-MLCL(16:0/16:0/16:0/0:0) => 2-MLCL(16:0/16:0/16:0/0:0) (the change is not specified)
14. 2-MLCL(16:0/16:0/16:0/0:0) => CL(12:0/20:0/20:1(13Z)/20:1(13Z)); catalysed by transacylase Taz1p (CENPK1137D_1833)

Proteins:
Glycerol-3-phosphate O-acyltransferase 2 (GPT2, P36148); Glycerol-3-phosphate O-acyltransferase 1 (SCT1, P32784); acyl-CoA:lyso-phospholipid acyltransferase (ALE1, Q08548); Probable 1-acyl-sn-glycerol-3-phosphate acyltransferase (SLC1, P33333); Lipase 4 (TGL4, P36165); Lysophosphatidic acid:oleoyl-CoA acyltransferase 1 (LOA1, Q06508); Lipase 5 (TGL5, Q12043); CDP-diacylglycerol--glycerol-3-phosphate 3-phosphatidyltransferase (PGS1, P25578); Phosphatidate cytidylyltransferase, mitochondrial (TAM41, P53230); Phosphatidylglycerophosphatase GEP4, mitochondrial (GEP4, P38812); Protein UPS1, mitochondrial (UPS1, Q05776); Mitochondrial distribution and morphology protein 34 (MDM34, P53083); Phosphatidate cytidylyltransferase (CDS1, P38221); Mitochondrial distribution and morphology protein 35 (MDM35, O60200); Maintenance of mitochondrial morphology protein 1 (MMM1, P41800); Mitochondrial distribution and morphology protein 10 (MDM10, P18409); Mitochondrial distribution and morphology protein 12 (MDM12, Q92328); Cardiolipin synthase (CMP-forming) (CRD1, Q07560); lipase Cldp1 (CENPK1137D_3078, N1P9W4); transacylase Taz1p (CENPK1137D_1833, N1NWI7)

Metabolites:
(2E)-Hexadecenoyl-CoA; 1-MLCL(0:0/16:0/16:0/16:0); 1-palmitoylglycerol 3-phosphate; 2-MLCL(16:0/16:0/16:0/0:0); CDP-DG(12:0/20:0); CDP-DG(20:1(13Z)/20:1(13Z)); CL(12:0/20:0/20:1(13Z)/20:1(13Z)); Coenzyme A; Cytidine monophosphate; Cytidine triphosphate; Glycerol 3-phosphate; Glycerone phosphate; Hydrogen Ion; NADP; NADPH; PA(12:0/20:0); PG(12:0/20:0); PGP(12:0/20:0); Palmityl-CoA; Phosphate; Pyrophosphate; Water